One subsystem of AGORA2 Salmonella enterica subsp enterica serovar Typhimurium str STm1, a genome-scale metabolic model of Salmonella enterica subsp enterica serovar Typhimurium str STm1, version 2.01: 12 reactions and 18 genes.

1. Alanine Racemase, EC 5.1.1.1
   L-alanine <=> D-alanine  (cytosol)
   Genes: 1218143.3.1848.peg or 1218143.3.4318.peg
   Rhea 20252; KEGG R00401; MetaNetX MNXR95693

2. D-alanine--D-alanine ligase (EC 6.3.2.4)
   2 D-alanine + ATP => ADP + D-Alanyl-D-alanine + proton + hydrogenphosphate  (cytosol)
   MetaNetX MNXR614

3. D-Amino acid dehydrogenase, EC 1.4.99.1
   D-alanine + Flavin adenine dinucleotide oxidized + Water => Flavin adenine dinucleotide reduced + Ammonium + Pyruvate  (cytosol)
   Genes: B571_RS44910
   MetaNetX MNXR82105

4. N-Acetyl-L-Aspartate Amidohydrolase, EC 3.5.1.15
   N-acetyl-L-aspartate(2-) + Water => Acetate + L-aspartate  (cytosol)
   Genes: B571_RS39115
   MetaNetX MNXR101806

5. Argininosuccinate Synthase, EC 6.3.4.5
   L-aspartate + ATP + L-citrulline => AMP + N(omega)-(L-Arginino)succinate + proton + Diphosphate  (cytosol)
   Genes: 1218143.3.3353_23.peg
   Rhea 10935; KEGG R01954; MetaNetX MNXR95949

6. Argininosuccinate Lyase, EC 4.3.2.1
   N(omega)-(L-Arginino)succinate <=> L-arginine + Fumarate  (cytosol)
   Genes: 1218143.3.1245_25.peg or 1218143.3.4198_26.peg
   Rhea 24023; KEGG R01086; MetaNetX MNXR95948

7. Asparagine Synthase (Glutamine-Hydrolysing), EC 6.3.5.4
   L-aspartate + ATP + L-glutamine + Water => AMP + L-asparagine + L-glutamate + proton + Diphosphate  (cytosol)
   Genes: 1218143.3.711_11.peg
   Rhea 12231; KEGG R00578; MetaNetX MNXR96059

8. L Aspartate ammonia ligase ADP forming
   L-aspartate + ATP + Ammonium <=> ADP + L-asparagine + proton + hydrogenphosphate  (cytosol)
   Genes: B571_RS37495 or WP_000943932.1 or WP_000442833.1
   MetaNetX MNXR93660

9. L-Asparagine Amidohydrolase / Cyanoamino Acid Metabolism / Nitrogen Metabolism Ec:3.5.1.1 Ec:3.5.1.38
   L-asparagine + Water => L-aspartate + Ammonium  (cytosol)
   Genes: 1218143.3.1315_16.peg or 1218143.3.3157_15.peg or 1218143.3.3664_15.peg
   MetaNetX MNXR81754

10. asparagine synthetase, EC 6.3.1.1
   L-aspartate + ATP + Ammonium => AMP + L-asparagine + proton + Diphosphate  (cytosol)
   Genes: 1218143.3.3961.peg
   MetaNetX MNXR81756

11. L-aspartase, EC 4.3.1.1
   L-aspartate => Fumarate + Ammonium  (cytosol)
   Genes: B571_RS49400 or WP_000069440.1
   Rhea 16604; KEGG R00490; MetaNetX MNXR96099

12. Aspartate Transaminase, EC 2.6.1.1
   2-Oxoglutarate + L-aspartate <=> L-glutamate + Oxaloacetate  (cytosol)
   Genes: 1218143.3.1002.peg
   Rhea 21827; KEGG R00355; MetaNetX MNXR96079

Genes: 1218143.3.1848.peg, 1218143.3.4318.peg, 1218143.3.1245_25.peg, 1218143.3.4198_26.peg, 1218143.3.3353_23.peg, 1218143.3.711_11.peg, 1218143.3.3961.peg, B571_RS37495, WP_000943932.1, WP_000442833.1, B571_RS49400, WP_000069440.1, 1218143.3.1002.peg, B571_RS44910, B571_RS39115, 1218143.3.1315_16.peg, 1218143.3.3157_15.peg, 1218143.3.3664_15.peg

Subsystem: Alanine and aspartate metabolism